Bifidobacterium_pseudolongum (ChildrenGutMicrobialGEMs): Porphyrin and chlorophyll metabolism
Organism: Bifidobacterium pseudolongum
22 reactions.

1. Fe(II):oxygen oxidoreductase (rxn00056), EC 1.16.3.1
   4 H+ + O2 + 4 Fe2+ <=> 2 H2O + 4 fe3  (cyrosol)

2. ATP:cobinamide Cobeta-adenosyltransferase (rxn05029), EC 2.5.1.17
   ATP + Cobinamide => Triphosphate + Adenosyl cobinamide  (cyrosol)
   Genes: unknown gene

3. Adenosyl cobinamide kinase (rxn03536), EC 2.7.1.156
   ATP + Adenosyl cobinamide => H+ + ADP + Adenosyl cobinamide phosphate  (cyrosol)
   Genes: unknown gene

4. Adenosyl cobinamide phosphate guanyltransferase (rxn03537), EC 2.7.7.62
   H+ + GTP + Adenosyl cobinamide phosphate => PPi + Adenosylcobinamide-GDP  (cyrosol)
   Genes: unknown gene

5. Adenosylcobalamin 5'-phosphate synthase (rxn03538), EC 2.7.8.26
   Adenosylcobinamide-GDP + alpha-Ribazole => GMP + Calomide  (cyrosol)
   Genes: unknown gene

6. Nicotinate-nucleotide:dimethylbenzimidazole (rxn02897), EC 2.4.2.21
   Nicotinate ribonucleotide + Dimethylbenzimidazole => H+ + Niacin + alpha-Ribazole 5'-phosphate  (cyrosol)
   Genes: unknown gene

7. alpha-ribazole 5-phosphate phosphatase (rxn03150), EC 3.1.3.73
   H2O + alpha-Ribazole 5'-phosphate => H+ + Phosphate + alpha-Ribazole  (cyrosol)
   Genes: unknown gene

8. L-Glutamate:tRNA(Glu) ligase (AMP-forming) (rxn06937), EC 6.1.1.17
   H+ + ATP + L-Glutamate + tRNA-Glu => PPi + AMP + L-Glutamyl-tRNA-Glu  (cyrosol)

9. L-glutamate-semialdehyde: NADP+ (rxn06591), EC 1.2.1.70
   H+ + NADPH + L-Glutamyl-tRNA-Glu => NADP + tRNA-Glu + L-Glutamate1-semialdehyde  (cyrosol)
   Genes: unknown gene

10. (S)-4-Amino-5-oxopentanoate 4,5-aminomutase (rxn01629), EC 5.4.3.8
   L-Glutamate1-semialdehyde => 5-Aminolevulinate  (cyrosol)
   Genes: unknown gene

11. 5-Aminolevulinate hydro-lyase(adding 5-aminolevulinate and (rxn00029), EC 4.2.1.24
   2 5-Aminolevulinate => H+ + 2 H2O + Porphobilinogen  (cyrosol)
   Genes: unknown gene

12. Porphobilinogen ammonia-lyase (polymerizing) (rxn00060), EC 2.5.1.61
   H2O + 4 Porphobilinogen => 4 NH3 + Hydroxymethylbilane  (cyrosol)
   Genes: unknown gene

13. Hydroxymethylbilane hydro-lyase(cyclizing) (rxn02264), EC 4.2.1.75
   Hydroxymethylbilane => H2O + UroporphyrinogenIII  (cyrosol)
   Genes: unknown gene

14. Uroporphyrinogen-III carboxy-lyase (rxn02288), EC 4.1.1.37
   4 H+ + UroporphyrinogenIII => 4 CO2 + CoproporphyrinogenIII  (cyrosol)
   Genes: unknown gene

15. Coproporphyrinogen:oxygen oxidoreductase(decarboxylating) (rxn02303), EC 1.3.3.3
   2 H+ + O2 + CoproporphyrinogenIII <=> 2 CO2 + 2 H2O + ProtoporphyrinogenIX  (cyrosol)

16. Protoporphyrinogen-IX:oxygen oxidoreductase (rxn02304), EC 1.3.3.4
   3 O2 + 2 ProtoporphyrinogenIX => 6 H2O + 2 Protoporphyrin  (cyrosol)
   Genes: unknown gene

17. Protoporphyrin ferro-lyase (rxn00224), EC 4.99.1.1
   Fe2+ + Protoporphyrin => 2 H+ + Heme  (cyrosol)
   Genes: unknown gene

18. S-Adenosyl-L-methionine:uroporphyrin-III C-methyltransferase (rxn02287), EC 2.1.1.107
   2 S-Adenosyl-L-methionine + UroporphyrinogenIII => 2 H+ + 2 S-Adenosyl-homocysteine + Precorrin 2  (cyrosol)
   Genes: unknown gene

19. S-Adenosyl-L-methionine:uroporphyrin-III C-methyltransferase (rxn02774), EC 1.3.1.76
   NAD + Precorrin 2 => H+ + NADH + Sirohydrochlorin  (cyrosol)
   Genes: unknown gene

20. S-Adenosyl-L-methionine:uroporphyrin-III C-methyltransferase (rxn02056), EC 4.99.1.4
   Fe2+ + Sirohydrochlorin => 2 H+ + Siroheme  (cyrosol)
   Genes: unknown gene

21. rxn04160, EC 1.18.-.-
   ADP + Phosphate + Chlorophyllide => ATP + Protochlorophyllide  (cyrosol)
   Genes: unknown gene

22. Chlorophyllide-a:NADP+ 7,8-oxidoreductase (rxn02716), EC 1.3.1.33
   2 H+ + NADPH + Protochlorophyllide => NADP + Chlorophyllide  (cyrosol)
   Genes: unknown gene